model1 (rafaefarrukh/BSc_Thesis): Anaplerotic Reactions
Organism: an organism or community that the file does not name
6 reactions and 7 genes.
The model file names no subsystems; reactions are grouped by the subsystem or pathway that their identifiers have in BiGG, VMH, KEGG or MetaCyc, so a group may be only a fragment of its pathway.

1. Isocitrate lyase, EC 4.1.3.1
   Isocitrate -> Glyoxylate + Succinate  (cytosol)
   Genes: MPDKNC_00442

2. Malate synthase, EC 2.3.3.9
   Acetyl-CoA + Glyoxylate + H2O -> CoA + H+ + L-Malate  (cytosol)
   Genes: MPDKNC_00441

3. Malic enzyme (NADP), EC 1.1.1.40
   L-Malate + NADP+ -> CO2 + NADPH + Pyruvate  (cytosol)
   Genes: MPDKNC_03220

4. Inorganic diphosphatase, EC 3.6.1.1
   H2O + Diphosphate -> H+ + 2 Phosphate  (cytosol)
   Genes: MPDKNC_03226 or MPDKNC_03831

5. Phosphoenolpyruvate carboxylase, EC 4.1.1.31
   CO2 + H2O + Phosphoenolpyruvate -> H+ + Oxaloacetate + Phosphate  (cytosol)
   Genes: MPDKNC_02098

6. Phosphoenolpyruvate carboxykinase, EC 4.1.1.49
   ATP + Oxaloacetate -> ADP + CO2 + Phosphoenolpyruvate  (cytosol)
   Genes: MPDKNC_03324

Genes: MPDKNC_00442, MPDKNC_00441, MPDKNC_03220, MPDKNC_03226, MPDKNC_03831, MPDKNC_02098, MPDKNC_03324